AGORA2 Burkholderia cenocepacia AU 1054: Thiamine metabolism
Organism: Burkholderia cenocepacia AU 1054
14 reactions and 20 genes.

1. 4-amino-5-hydroxymethyl-2-methylpyrimidine synthetase (AHMMPS)
   5-amino-1-(5-phospho-D-ribosyl)imidazole + H2O -> 4-Amino-5-hydroxymethyl-2-methylpyrimidine + glycolaldehyde + 0.5 O2 + phosphate  (cytosol)
   Genes: BCEN_RS03680

2. hydroxymethylpyrimidine kinase (ATP) (HMPK1), EC 2.7.1.49
   4-Amino-5-hydroxymethyl-2-methylpyrimidine + ATP -> 4-Amino-2-methyl-5-phosphomethylpyrimidine + ADP + H+  (cytosol)
   Genes: BCEN_RS01855 or BCEN_RS29830

3. phosphomethylpyrimidine kinase (PMPK), EC 2.7.4.7
   4-Amino-2-methyl-5-phosphomethylpyrimidine + ATP -> 2-Methyl-4-amino-5-hydroxymethylpyrimidine diphosphate + ADP  (cytosol)
   Genes: 331271.8.392_18.peg or 331271.8.6239_18.peg

4. thiamine-phosphate diphosphorylase (TMPPP), EC 2.5.1.3
   2-Methyl-4-amino-5-hydroxymethylpyrimidine diphosphate + 4-Methyl-5-(2-phosphoethyl)-thiazole + H+ -> Diphosphate + Thiamin monophosphate  (cytosol)
   Genes: BCEN_RS32345

5. Thiamin Phosphatase (THMP), EC 3.1.3.1, 3.1.3.100, 3.1.3.2
   H2O + Thiamin monophosphate -> phosphate + Thiamin  (cytosol)
   Genes: WP_011544965.1

6. thiamine kinase (TMK), EC 2.7.1.89
   ATP + Thiamin -> ADP + H+ + Thiamin monophosphate  (cytosol)
   Genes: WP_011545205.1

7. thiamine-phosphate kinase (TMPK), EC 2.7.4.16
   ATP + Thiamin monophosphate -> ADP + Thiamine diphosphate  (cytosol)
   Genes: BCEN_RS00725 or WP_011544553.1

8. Thiamine-phosphate diphosphorylase (TMPPP_1)
   2-Methyl-4-amino-5-hydroxymethylpyrimidine diphosphate + 4-Methyl-5-[2-(phosphonooxy)ethyl]-1,3-thiazole-2-carboxylate + 2 H+ <-> CO2 + Diphosphate + Thiamin monophosphate  (cytosol)
   Genes: 331271.8.2821_5.peg

9. 4-amino-2-methyl-5-phosphomethylpyrimidine synthetase (AMPMS2)
   5-amino-1-(5-phospho-D-ribosyl)imidazole + H2O + NAD+ -> 4-Amino-2-methyl-5-phosphomethylpyrimidine + 2 Formate + 3 H+ + NADH  (cytosol)

10. 4-amino-2-methyl-5-phosphomethylpyrimidine synthetase (AMPMS3)
   5-amino-1-(5-phospho-D-ribosyl)imidazole + S-Adenosyl-L-methionine -> 4-Amino-2-methyl-5-phosphomethylpyrimidine + carbon monoxide + 5-Deoxyadenosine + Formate + 2 H+ + L-methionine  (cytosol)
   Genes: 331271.8.762_16.peg

11. Glycine oxidase (GLYO), EC 1.4.3.19
   Glycine + O2 -> Hydrogen peroxide + Iminoglycine  (cytosol)
   Genes: 331271.8.2824.peg

12. Thiazole synthase (DXYTST)
   1-deoxy-D-xylulose 5-phosphate + Iminoglycine + Thiocarboxy-[ThiS protein] <-> 2-[(2R,5Z)-2-Carboxy-4-methylthiazol-5(2H)-ylidene]ethyl phosphate + 2 H2O + H+ + [ThiS protein]  (cytosol)
   Genes: 331271.8.2822.peg

13. Glycine oxidase (GLYO1), EC 1.4.3.19, 1.4.3.3
   Glycine + H2O + O2 -> glyoxylate + Hydrogen peroxide + Ammonium  (cytosol)
   Genes: BCEN_RS13430

14. thiazole phosphate synthesis (THZPSN)
   ATP + L-cysteine + 1-deoxy-D-xylulose 5-phosphate + L-tyrosine -> 4-Hydroxy-benzyl alcohol + 4-Methyl-5-(2-phosphoethyl)-thiazole + L-alanine + AMP + CO2 + H2O + H+ + Diphosphate  (cytosol)
   Genes: BCEN_RS13425 and (BCEN_RS27625 or BCEN_RS23500 or BLS50_RS22190 [WP_041489420.1]) and unknown genes and BCEN_RS13420

Genes: BCEN_RS03680, 331271.8.762_16.peg, 331271.8.2822.peg, 331271.8.2824.peg, BCEN_RS13430, BCEN_RS01855, BCEN_RS29830, 331271.8.392_18.peg, 331271.8.6239_18.peg, WP_011544965.1, BCEN_RS13425, BCEN_RS27625, BCEN_RS23500, BLS50_RS22190, BCEN_RS13420, WP_011545205.1, BCEN_RS00725, WP_011544553.1, BCEN_RS32345, 331271.8.2821_5.peg